Pathway: Biosynthesis of cofactors - Burkholderia seminalis (part 1 of 2)
KEGG pathway bsem01240
Organism: Burkholderia seminalis (Prokaryotes > Bacteria > Betaproteobacteria > Burkholderia)
The steps and any description are KEGG's general ones. This genome's genes are matched to them by orthology.
Class: Pathway map

Heme biosynthesis, plants and bacteria, glutamate => heme (module M00121, complete in this genome)
1. L-Glutamate => L-Glutamyl-tRNA(Glu). tRNA(Glu) + L-Glutamate + ATP <=> L-Glutamyl-tRNA(Glu) + Diphosphate + AMP (R05578, EC 6.1.1.17). Catalysed by glutamyl-tRNA synthetase: WJ12_10350.
2. L-Glutamyl-tRNA(Glu) => (S)-4-Amino-5-oxopentanoate. L-Glutamyl-tRNA(Glu) + NADPH + H+ <=> (S)-4-Amino-5-oxopentanoate + tRNA(Glu) + NADP+ (R04109, EC 1.2.1.70). Catalysed by glutamyl-tRNA reductase: WJ12_02180.
3. (S)-4-Amino-5-oxopentanoate => 5-Aminolevulinate. 5-Aminolevulinate <=> (S)-4-Amino-5-oxopentanoate (R02272, EC 5.4.3.8). Catalysed by glutamate-1-semialdehyde 2,1-aminomutase: WJ12_04390, WJ12_33770.
4. 5-Aminolevulinate => Porphobilinogen. 2 5-Aminolevulinate <=> Porphobilinogen + 2 H2O (R00036, EC 4.2.1.24). Catalysed by porphobilinogen synthase: WJ12_01575.
5. Porphobilinogen => Hydroxymethylbilane. 4 Porphobilinogen + H2O <=> Hydroxymethylbilane + 4 Ammonia (R00084, EC 2.5.1.61). Catalysed by hydroxymethylbilane synthase: WJ12_12195.
6. Hydroxymethylbilane => Uroporphyrinogen III. Hydroxymethylbilane <=> Uroporphyrinogen III + H2O (R03165, EC 4.2.1.75). Catalysed by uroporphyrinogen III methyltransferase / synthase: WJ12_12190.
7. Uroporphyrinogen III => Coproporphyrinogen III. Uroporphyrinogen III <=> Coproporphyrinogen III + 4 CO2 (R03197, EC 4.1.1.37). Catalysed by uroporphyrinogen decarboxylase: WJ12_00580.
8. Coproporphyrinogen III => Protoporphyrinogen IX. Coproporphyrinogen III + Oxygen <=> Protoporphyrinogen IX + 2 CO2 + 2 H2O (R03220, EC 1.3.3.3). Catalysed by coproporphyrinogen III oxidase: WJ12_11630. Alternatively: Coproporphyrinogen III + 2 S-Adenosyl-L-methionine <=> Protoporphyrinogen IX + 2 CO2 + 2 L-Methionine + 2 5'-Deoxyadenosine (R06895, EC 1.3.98.3). Catalysed by oxygen-independent coproporphyrinogen III oxidase: WJ12_04180.
9. Protoporphyrinogen IX => Protoporphyrin. Protoporphyrinogen IX + 3 Acceptor <=> Protoporphyrin + 3 Reduced acceptor (R12605, EC 1.3.99.-). Catalysed by protoporphyrinogen IX oxidase: WJ12_02910, WJ12_32975.
10. Protoporphyrin => Heme. Protoporphyrin + Fe2+ <=> Heme + 2 H+ (R00310, EC 4.98.1.1). Catalysed by protoporphyrin/coproporphyrin ferrochelatase: WJ12_03335.

Cobalamin biosynthesis, cobyrinate a,c-diamide => cobalamin (module M00122, complete in this genome)
1. Cob(II)yrinate a,c diamide => Adenosyl cobyrinate a,c diamide. 2 ATP + 2 Cob(II)yrinate a,c diamide + [Reduced NADPH---hemoprotein reductase] <=> 2 Triphosphate + 2 Adenosyl cobyrinate a,c diamide + [Oxidized NADPH---hemoprotein reductase] (R12184, EC 2.5.1.17). Catalysed by cob(I)alamin adenosyltransferase: WJ12_03285; cob(I)alamin adenosyltransferase: WJ12_08180.
2. Adenosyl cobyrinate a,c diamide => Adenosyl cobyrinate hexaamide. Adenosyl cobyrinate a,c diamide + 4 L-Glutamine + 4 ATP + 4 H2O <=> Adenosyl cobyrinate hexaamide + 4 L-Glutamate + 4 Orthophosphate + 4 ADP (R05225, EC 6.3.5.10). Catalysed by adenosylcobyric acid synthase: WJ12_12300.
3. Adenosyl cobyrinate hexaamide => Adenosyl cobinamide. ATP + Adenosyl cobyrinate hexaamide + (R)-1-Aminopropan-2-ol <=> ADP + Orthophosphate + Adenosyl cobinamide (R07302, EC 6.3.1.10). Catalysed by cobalamin biosynthesis protein CobC: WJ12_12315; adenosylcobinamide-phosphate synthase: WJ12_04995, WJ12_12310.
4. Adenosyl cobinamide => Adenosyl cobinamide phosphate. Adenosyl cobinamide + ATP <=> Adenosyl cobinamide phosphate + ADP (R05221, EC 2.7.1.156). Catalysed by adenosylcobinamide kinase / adenosylcobinamide-phosphate guanylyltransferase: WJ12_12305. Alternatively: Adenosyl cobinamide + GTP <=> Adenosyl cobinamide phosphate + GDP (R06558, EC 2.7.1.156). Catalysed by adenosylcobinamide kinase / adenosylcobinamide-phosphate guanylyltransferase: WJ12_12305.
Alternative to steps 3-4: Adenosyl cobyrinate hexaamide => Adenosyl cobinamide phosphate. Adenosyl cobyrinate hexaamide + D-1-Aminopropan-2-ol O-phosphate + ATP <=> Adenosyl cobinamide phosphate + ADP + Orthophosphate (R06529, EC 6.3.1.10). Catalysed by cobalamin biosynthesis protein CobC: WJ12_12315; adenosylcobinamide-phosphate synthase: WJ12_04995, WJ12_12310.
5. Adenosyl cobinamide phosphate => Adenosine-GDP-cobinamide. Adenosyl cobinamide phosphate + GTP <=> Adenosine-GDP-cobinamide + Diphosphate (R05222, EC 2.7.7.62). Catalysed by adenosylcobinamide kinase / adenosylcobinamide-phosphate guanylyltransferase: WJ12_12305.
6. New starting compound: Dimethylbenzimidazole => N1-(5-Phospho-alpha-D-ribosyl)-5,6-dimethylbenzimidazole. Nicotinate D-ribonucleotide + Dimethylbenzimidazole <=> Nicotinate + N1-(5-Phospho-alpha-D-ribosyl)-5,6-dimethylbenzimidazole + H+ (R04148, EC 2.4.2.21). Catalysed by nicotinate-nucleotide--dimethylbenzimidazole phosphoribosyltransferase: WJ12_12335.
7. N1-(5-Phospho-alpha-D-ribosyl)-5,6-dimethylbenzimidazole => alpha-Ribazole. N1-(5-Phospho-alpha-D-ribosyl)-5,6-dimethylbenzimidazole + H2O <=> alpha-Ribazole + Orthophosphate (R04594, EC 3.1.3.73). Catalysed by alpha-ribazole phosphatase: WJ12_12325.
8. Adenosine-GDP-cobinamide + alpha-Ribazole => Cobamide coenzyme. Cobamide coenzyme + GMP <=> Adenosine-GDP-cobinamide + alpha-Ribazole (R05223, EC 2.7.8.26). Catalysed by adenosylcobinamide-GDP ribazoletransferase: WJ12_12330.

Riboflavin biosynthesis, plants and bacteria, GTP => riboflavin/FMN/FAD (module M00125, complete in this genome)
1. GTP => 2,5-Diamino-6-(5-phospho-D-ribosylamino)pyrimidin-4(3H)-one. GTP + 4 H2O <=> Formate + 2,5-Diamino-6-(5-phospho-D-ribosylamino)pyrimidin-4(3H)-one + 2 Orthophosphate (R00425, EC 3.5.4.25). Catalysed by GTP cyclohydrolase II: WJ12_29500; 3,4-dihydroxy 2-butanone 4-phosphate synthase / GTP cyclohydrolase II: WJ12_04340.
2. 2,5-Diamino-6-(5-phospho-D-ribosylamino)pyrimidin-4(3H)-one => 5-Amino-6-(5'-phosphoribosylamino)uracil. 2,5-Diamino-6-(5-phospho-D-ribosylamino)pyrimidin-4(3H)-one + H2O <=> 5-Amino-6-(5'-phosphoribosylamino)uracil + Ammonia (R03459, EC 3.5.4.26). Catalysed by diaminohydroxyphosphoribosylaminopyrimidine deaminase / 5-amino-6-(5-phosphoribosylamino)uracil reductase: WJ12_04385.
3. 5-Amino-6-(5'-phosphoribosylamino)uracil => 5-Amino-6-(5'-phospho-D-ribitylamino)uracil. 5-Amino-6-(5'-phospho-D-ribitylamino)uracil + NADP+ <=> 5-Amino-6-(5'-phosphoribosylamino)uracil + NADPH + H+ (R03458, EC 1.1.1.193). Catalysed by diaminohydroxyphosphoribosylaminopyrimidine deaminase / 5-amino-6-(5-phosphoribosylamino)uracil reductase: WJ12_04385.
4. 5-Amino-6-(5'-phospho-D-ribitylamino)uracil => 5-Amino-6-(1-D-ribitylamino)uracil. 5-Amino-6-(5'-phospho-D-ribitylamino)uracil + H2O <=> 5-Amino-6-(1-D-ribitylamino)uracil + Orthophosphate (R07280, EC 3.1.3.104). Catalysed by FMN hydrolase / 5-amino-6-(5-phospho-D-ribitylamino)uracil phosphatase: WJ12_22965.
5. New starting compound: D-Ribulose 5-phosphate => L-3,4-Dihydroxybutan-2-one 4-phosphate. D-Ribulose 5-phosphate <=> L-3,4-Dihydroxybutan-2-one 4-phosphate + Formate (R07281, EC 4.1.99.12). Catalysed by 3,4-dihydroxy 2-butanone 4-phosphate synthase: WJ12_13460; 3,4-dihydroxy 2-butanone 4-phosphate synthase / GTP cyclohydrolase II: WJ12_04340.
6. 5-Amino-6-(1-D-ribitylamino)uracil + L-3,4-Dihydroxybutan-2-one 4-phosphate => 6,7-Dimethyl-8-(D-ribityl)lumazine. 5-Amino-6-(1-D-ribitylamino)uracil + L-3,4-Dihydroxybutan-2-one 4-phosphate <=> 6,7-Dimethyl-8-(D-ribityl)lumazine + 2 H2O + Orthophosphate (R04457, EC 2.5.1.78). Catalysed by 6,7-dimethyl-8-ribityllumazine synthase: WJ12_04335.
7. 6,7-Dimethyl-8-(D-ribityl)lumazine => Riboflavin. 2 6,7-Dimethyl-8-(D-ribityl)lumazine <=> Riboflavin + 5-Amino-6-(1-D-ribitylamino)uracil (R00066, EC 2.5.1.9). Catalysed by riboflavin synthase: WJ12_04380, WJ12_24135.
8. Riboflavin => FMN. ATP + Riboflavin <=> ADP + FMN (R00549, EC 2.7.1.26). Catalysed by riboflavin kinase / FMN adenylyltransferase: WJ12_12625.
9. FMN => FAD. ATP + FMN <=> Diphosphate + FAD (R00161, EC 2.7.7.2). Catalysed by riboflavin kinase / FMN adenylyltransferase: WJ12_12625.

Ubiquinone biosynthesis, prokaryotes, chorismate (+ polyprenyl-PP) => ubiquinol (module M00117, complete in this genome)
1. Chorismate <=> 4-Hydroxybenzoate. 4-Hydroxybenzoate + Pyruvate <=> Chorismate (R01302, EC 4.1.3.40). Catalysed by chorismate lyase: WJ12_11870; chorismate lyase / 3-hydroxybenzoate synthase: WJ12_13795.
2. 4-Hydroxybenzoate + all-trans-Polyprenyl diphosphate => 4-Hydroxy-3-polyprenylbenzoate. all-trans-Polyprenyl diphosphate + 4-Hydroxybenzoate <=> 4-Hydroxy-3-polyprenylbenzoate + Diphosphate (R05000, EC 2.5.1.39). Catalysed by 4-hydroxybenzoate polyprenyltransferase: WJ12_03250.
3. 4-Hydroxy-3-polyprenylbenzoate => 2-Polyprenylphenol. 2-Polyprenylphenol + CO2 <=> 4-Hydroxy-3-polyprenylbenzoate (R04985, EC 4.1.1.98). Catalysed by 4-hydroxy-3-polyprenylbenzoate decarboxylase: WJ12_04315; flavin prenyltransferase: WJ12_02160.
4. 2-Polyprenylphenol => 2-Polyprenyl-6-hydroxyphenol. 2-Polyprenylphenol + NADPH + H+ + Oxygen <=> 2-Polyprenyl-6-hydroxyphenol + NADP+ + H2O (R08768, EC 1.14.13.240). Catalysed by 2-polyprenylphenol 6-hydroxylase: WJ12_02245.
5. 2-Polyprenyl-6-hydroxyphenol => 2-Polyprenyl-6-methoxyphenol. 2-Polyprenyl-6-hydroxyphenol + S-Adenosyl-L-methionine <=> 2-Polyprenyl-6-methoxyphenol + S-Adenosyl-L-homocysteine (R08769, EC 2.1.1.222). Catalysed by 2-polyprenyl-6-hydroxyphenyl methylase / 3-demethylubiquinone-9 3-methyltransferase: WJ12_04810.
6. 2-Polyprenyl-6-methoxyphenol => 2-Methoxy-6-all-trans-polyprenyl-1,4-benzoquinol. 2-Polyprenyl-6-methoxyphenol + Oxygen <=> 2-Methoxy-6-all-trans-polyprenyl-1,4-benzoquinol + H2O (R12658, EC 1.14.13.-). Catalysed by 2-octaprenyl-6-methoxyphenol hydroxylase: WJ12_03095.
7. 2-Methoxy-6-all-trans-polyprenyl-1,4-benzoquinol => 5-Methoxy-2-methyl-3-(all-trans-polyprenyl)benzene-1,4-diol. S-Adenosyl-L-methionine + 2-Methoxy-6-all-trans-polyprenyl-1,4-benzoquinol <=> S-Adenosyl-L-homocysteine + 5-Methoxy-2-methyl-3-(all-trans-polyprenyl)benzene-1,4-diol (R09737, EC 2.1.1.201). Catalysed by demethylmenaquinone methyltransferase / 2-methoxy-6-polyprenyl-1,4-benzoquinol methylase: WJ12_13670.
8. 5-Methoxy-2-methyl-3-(all-trans-polyprenyl)benzene-1,4-diol => 3-Demethylubiquinol. 5-Methoxy-2-methyl-3-(all-trans-polyprenyl)benzene-1,4-diol + Reduced acceptor + Oxygen <=> 3-Demethylubiquinol + Acceptor + H2O (R12067, EC 1.14.99.60). Catalysed by 3-demethoxyubiquinol 3-hydroxylase: WJ12_02385.
9. 3-Demethylubiquinol => Ubiquinol. S-Adenosyl-L-methionine + 3-Demethylubiquinol <=> S-Adenosyl-L-homocysteine + Ubiquinol (R12657, EC 2.1.1.64). Catalysed by 2-polyprenyl-6-hydroxyphenyl methylase / 3-demethylubiquinone-9 3-methyltransferase: WJ12_04810.

NAD biosynthesis, aspartate => quinolinate => NAD (module M00115, complete in this genome)
1. L-Aspartate => Iminoaspartate. L-Aspartate + Oxygen <=> Iminoaspartate + Hydrogen peroxide (R00481, EC 1.4.3.16). Catalysed by L-aspartate oxidase: WJ12_12590. Alternatively: L-Aspartate + NAD+ <=> Iminoaspartate + NADH + H+ (R07410, EC 1.4.1.21). Catalysed by aspartate dehydrogenase: WJ12_29350. Alternatively: L-Aspartate + NADP+ <=> Iminoaspartate + NADPH + H+ (R07407, EC 1.4.1.21). Catalysed by aspartate dehydrogenase: WJ12_29350.
2. Iminoaspartate => Quinolinate. Quinolinate + 2 H2O + Orthophosphate <=> Iminoaspartate + Glycerone phosphate (R04292, EC 2.5.1.72). Catalysed by quinolinate synthase: WJ12_12600.
3. Quinolinate => Nicotinate D-ribonucleotide. Nicotinate D-ribonucleotide + Diphosphate + CO2 <=> Quinolinate + 5-Phospho-alpha-D-ribose 1-diphosphate (R03348, EC 2.4.2.19). Catalysed by nicotinate-nucleotide pyrophosphorylase (carboxylating): WJ12_12595.
4. Nicotinate D-ribonucleotide => Deamino-NAD+. ATP + Nicotinate D-ribonucleotide <=> Diphosphate + Deamino-NAD+ (R03005, EC 2.7.7.18). Catalysed by nicotinate-nucleotide adenylyltransferase: WJ12_11635.
5. Deamino-NAD+ => NAD+. ATP + Deamino-NAD+ + Ammonia <=> AMP + Diphosphate + NAD+ (R00189, EC 6.3.1.5). Catalysed by NAD+ synthase: WJ12_32410. Alternatively: ATP + Deamino-NAD+ + L-Glutamine + H2O <=> AMP + Diphosphate + NAD+ + L-Glutamate (R00257, EC 6.3.5.1). Catalysed by NAD+ synthase (glutamine-hydrolysing): WJ12_12130.

Tetrahydrofolate biosynthesis, GTP => THF (module M00126, complete in this genome)
1. GTP => Formamidopyrimidine nucleoside triphosphate. GTP + H2O <=> Formamidopyrimidine nucleoside triphosphate (R00428, EC 3.5.4.16). Catalysed by GTP cyclohydrolase IA: WJ12_20840; GTP cyclohydrolase IB: WJ12_24765, WJ12_32680.
2. Formamidopyrimidine nucleoside triphosphate => 2,5-Diaminopyrimidine nucleoside triphosphate. Formamidopyrimidine nucleoside triphosphate + H2O <=> 2,5-Diaminopyrimidine nucleoside triphosphate + Formate (R05046, EC 3.5.4.16). Catalysed by GTP cyclohydrolase IA: WJ12_20840; GTP cyclohydrolase IB: WJ12_24765, WJ12_32680.
3. 2,5-Diaminopyrimidine nucleoside triphosphate <=> 2,5-Diamino-6-(5'-triphosphoryl-3',4'-trihydroxy-2'-oxopentyl)-amino-4-oxopyrimidine (R05048, EC 3.5.4.16). Catalysed by GTP cyclohydrolase IA: WJ12_20840; GTP cyclohydrolase IB: WJ12_24765, WJ12_32680.
4. 2,5-Diamino-6-(5'-triphosphoryl-3',4'-trihydroxy-2'-oxopentyl)-amino-4-oxopyrimidine => 7,8-Dihydroneopterin 3'-triphosphate. 7,8-Dihydroneopterin 3'-triphosphate + H2O <=> 2,5-Diamino-6-(5'-triphosphoryl-3',4'-trihydroxy-2'-oxopentyl)-amino-4-oxopyrimidine (R04639, EC 3.5.4.16). Catalysed by GTP cyclohydrolase IA: WJ12_20840; GTP cyclohydrolase IB: WJ12_24765, WJ12_32680.
5. 7,8-Dihydroneopterin 3'-triphosphate => Dihydroneopterin phosphate. 7,8-Dihydroneopterin 3'-triphosphate + H2O <=> Dihydroneopterin phosphate + Diphosphate (R04638, EC 3.6.1.67). Catalysed by dihydroneopterin triphosphate diphosphatase: WJ12_13630.
6. Dihydroneopterin phosphate => 7,8-Dihydroneopterin. Reaction R04621. No gene is listed for this step.
7. 7,8-Dihydroneopterin => 6-(Hydroxymethyl)-7,8-dihydropterin. 7,8-Dihydroneopterin <=> Glycolaldehyde + 6-(Hydroxymethyl)-7,8-dihydropterin (R03504, EC 4.1.2.25). Catalysed by 7,8-dihydroneopterin aldolase/epimerase/oxygenase: WJ12_14945, WJ12_31870.
8. 6-(Hydroxymethyl)-7,8-dihydropterin => 6-Hydroxymethyl-7,8-dihydropterin diphosphate. ATP + 6-(Hydroxymethyl)-7,8-dihydropterin <=> AMP + 6-Hydroxymethyl-7,8-dihydropterin diphosphate (R03503, EC 2.7.6.3). Catalysed by 2-amino-4-hydroxy-6-hydroxymethyldihydropteridine diphosphokinase: WJ12_03380.
9. From the product of step 7: 6-(Hydroxymethyl)-7,8-dihydropterin => Dihydropteroate. 6-(Hydroxymethyl)-7,8-dihydropterin + 4-Aminobenzoate <=> Dihydropteroate + H2O (R03066, EC 2.5.1.15). Catalysed by dihydropteroate synthase: WJ12_06375.
10. From the product of step 8: 6-Hydroxymethyl-7,8-dihydropterin diphosphate => Dihydropteroate. 6-Hydroxymethyl-7,8-dihydropterin diphosphate + 4-Aminobenzoate <=> Diphosphate + Dihydropteroate (R03067, EC 2.5.1.15). Catalysed by dihydropteroate synthase: WJ12_06375.
11. Dihydropteroate => Dihydrofolate. ATP + Dihydropteroate + L-Glutamate <=> ADP + Orthophosphate + Dihydrofolate (R02237, EC 6.3.2.12, 6.3.2.17). Catalysed by dihydrofolate synthase / folylpolyglutamate synthase: WJ12_25250.
12. Dihydrofolate <=> Tetrahydrofolate. Tetrahydrofolate + NAD+ <=> Dihydrofolate + NADH + H+ (R00936, EC 1.5.1.3). Catalysed by dihydrofolate reductase: WJ12_05035. Alternatively: Tetrahydrofolate + NADP+ <=> Dihydrofolate + NADPH + H+ (R00939, EC 1.5.1.3). Catalysed by dihydrofolate reductase: WJ12_05035.

Pyrimidine ribonucleotide biosynthesis, UMP => UDP/UTP,CDP/CTP (module M00052, complete in this genome)
1. UMP <=> UDP. ATP + UMP <=> ADP + UDP (R00158, EC 2.7.4.22). Catalysed by uridylate kinase: WJ12_10125.
2. UDP <=> UTP. ATP + UDP <=> ADP + UTP (R00156, EC 2.7.4.6). Catalysed by nucleoside-diphosphate kinase: WJ12_09100.
3. UTP => CTP. ATP + UTP + Ammonia <=> ADP + Orthophosphate + CTP (R00571, EC 6.3.4.2). Catalysed by CTP synthase: pyrG (WJ12_10635). Alternatively: ATP + UTP + L-Glutamine + H2O <=> ADP + Orthophosphate + CTP + L-Glutamate (R00573, EC 6.3.4.2). Catalysed by CTP synthase: pyrG.
4. CTP <=> CDP. ATP + CDP <=> ADP + CTP (R00570, EC 2.7.4.6). Catalysed by nucleoside-diphosphate kinase: WJ12_09100.

Pantothenate biosynthesis, valine/L-aspartate => pantothenate (module M00119, complete in this genome)
1. L-Valine <=> 3-Methyl-2-oxobutanoic acid. L-Valine + 2-Oxoglutarate <=> 3-Methyl-2-oxobutanoic acid + L-Glutamate (R01214, EC 2.6.1.42). Catalysed by branched-chain amino acid aminotransferase: WJ12_13190, WJ12_27600.
2. 3-Methyl-2-oxobutanoic acid => 2-Dehydropantoate. 5,10-Methylenetetrahydrofolate + 3-Methyl-2-oxobutanoic acid + H2O <=> Tetrahydrofolate + 2-Dehydropantoate (R01226, EC 2.1.2.11). Catalysed by 3-methyl-2-oxobutanoate hydroxymethyltransferase: panB (WJ12_03370), WJ12_22400.
3. 2-Dehydropantoate => (R)-Pantoate. (R)-Pantoate + NADP+ <=> 2-Dehydropantoate + NADPH + H+ (R02472, EC 1.1.1.169). Catalysed by 2-dehydropantoate 2-reductase: WJ12_09670, WJ12_12755, WJ12_17560, WJ12_20285, WJ12_21805, WJ12_27620, WJ12_30190.
4. New starting compound: L-Aspartate => beta-Alanine. L-Aspartate <=> beta-Alanine + CO2 (R00489, EC 4.1.1.11). Catalysed by aspartate 1-decarboxylase: WJ12_12285.
5. (R)-Pantoate + beta-Alanine => Pantothenate. ATP + (R)-Pantoate + beta-Alanine <=> AMP + Diphosphate + Pantothenate (R02473, EC 6.3.2.1). Catalysed by pantoate--beta-alanine ligase: WJ12_12280.

Coenzyme A biosynthesis, pantothenate => CoA (module M00120, complete in this genome)
1. Pantothenate => D-4'-Phosphopantothenate. ATP + Pantothenate <=> ADP + D-4'-Phosphopantothenate (R03018, EC 2.7.1.33). Catalysed by type III pantothenate kinase: WJ12_14600.
2. D-4'-Phosphopantothenate => (R)-4'-Phosphopantothenoyl-L-cysteine. CTP + D-4'-Phosphopantothenate + L-Cysteine <=> CMP + Diphosphate + (R)-4'-Phosphopantothenoyl-L-cysteine (R04231, EC 6.3.2.5). Catalysed by phosphopantothenoylcysteine decarboxylase / phosphopantothenate---cysteine ligase: WJ12_12640.
3. (R)-4'-Phosphopantothenoyl-L-cysteine => Pantetheine 4'-phosphate. (R)-4'-Phosphopantothenoyl-L-cysteine <=> Pantetheine 4'-phosphate + CO2 (R03269, EC 4.1.1.36). Catalysed by phosphopantothenoylcysteine decarboxylase / phosphopantothenate---cysteine ligase: WJ12_12640.
4. Pantetheine 4'-phosphate => Dephospho-CoA. ATP + Pantetheine 4'-phosphate <=> Diphosphate + Dephospho-CoA (R03035, EC 2.7.7.3). Catalysed by pantetheine-phosphate adenylyltransferase: WJ12_14105.
5. Dephospho-CoA => CoA. ATP + Dephospho-CoA <=> ADP + CoA (R00130, EC 2.7.1.24). Catalysed by dephospho-CoA kinase: WJ12_02505.

Biotin biosynthesis, pimeloyl-ACP/CoA => biotin (module M00123, complete in this genome)
1. Pimeloyl-[acyl-carrier protein] => 8-Amino-7-oxononanoate. Pimeloyl-[acyl-carrier protein] + L-Alanine <=> 8-Amino-7-oxononanoate + Acyl-carrier protein + CO2 (R10124, EC 2.3.1.47). Catalysed by 8-amino-7-oxononanoate synthase: WJ12_03530, WJ12_14740.
2. New starting compound: Pimeloyl-CoA => 8-Amino-7-oxononanoate. Pimeloyl-CoA + L-Alanine <=> 8-Amino-7-oxononanoate + CoA + CO2 (R03210, EC 2.3.1.47). Catalysed by 8-amino-7-oxononanoate synthase: WJ12_03530, WJ12_14740.
3. 8-Amino-7-oxononanoate => 7,8-Diaminononanoate. S-Adenosyl-L-methionine + 8-Amino-7-oxononanoate <=> S-Adenosyl-4-methylthio-2-oxobutanoate + 7,8-Diaminononanoate (R03231, EC 2.6.1.62). Catalysed by adenosylmethionine---8-amino-7-oxononanoate aminotransferase: WJ12_14735.
4. 7,8-Diaminononanoate => Dethiobiotin. ATP + 7,8-Diaminononanoate + CO2 <=> ADP + Orthophosphate + Dethiobiotin (R03182, EC 6.3.3.3). Catalysed by dethiobiotin synthetase: WJ12_14745.
5. Dethiobiotin => Biotin. Dethiobiotin + Sulfur donor + 2 S-Adenosyl-L-methionine + 2 e- + 2 H+ <=> Biotin + 2 L-Methionine + 2 5'-Deoxyadenosine (R01078, EC 2.8.1.6). Catalysed by biotin synthase: WJ12_14750.

Molybdenum cofactor biosynthesis, GTP => molybdenum cofactor (module M00880, complete in this genome)
1. GTP => (8S)-3',8-Cyclo-7,8-dihydroguanosine 5'-triphosphate. GTP + S-Adenosyl-L-methionine + Reduced acceptor <=> (8S)-3',8-Cyclo-7,8-dihydroguanosine 5'-triphosphate + 5'-Deoxyadenosine + L-Methionine + Acceptor (R09394, EC 4.1.99.22). Catalysed by GTP 3',8-cyclase: WJ12_05175, WJ12_08840, WJ12_17325.
2. (8S)-3',8-Cyclo-7,8-dihydroguanosine 5'-triphosphate => Precursor Z. (8S)-3',8-Cyclo-7,8-dihydroguanosine 5'-triphosphate + H2O <=> Precursor Z + Diphosphate (R11372, EC 4.6.1.17). Catalysed by cyclic pyranopterin monophosphate synthase: moaC (WJ12_13225).
3. Precursor Z => Molybdopterin. Precursor Z + 2 Thiocarboxy-[sulfur-carrier protein] <=> Molybdopterin + 2 Sulfur-carrier protein (R09395, EC 2.8.1.12). Catalysed by molybdopterin synthase catalytic subunit: WJ12_09275, WJ12_17330.
4. Molybdopterin => Adenylated molybdopterin. ATP + Molybdopterin <=> Diphosphate + Adenylated molybdopterin (R09726, EC 2.7.7.75). Catalysed by molybdopterin adenylyltransferase: WJ12_05020.
5. Adenylated molybdopterin => Molybdoenzyme molybdenum cofactor. Adenylated molybdopterin + Molybdate <=> Molybdoenzyme molybdenum cofactor + AMP + H2O (R09735, EC 2.10.1.1). Catalysed by molybdopterin molybdotransferase: WJ12_05165, WJ12_09285, WJ12_17320, WJ12_17385.

Adenine ribonucleotide biosynthesis, IMP => ADP,ATP (module M00049, complete in this genome)
1. IMP => N6-(1,2-Dicarboxyethyl)-AMP. GTP + IMP + L-Aspartate <=> GDP + Orthophosphate + N6-(1,2-Dicarboxyethyl)-AMP (R01135, EC 6.3.4.4). Catalysed by adenylosuccinate synthase: WJ12_09030, WJ12_18880.
2. N6-(1,2-Dicarboxyethyl)-AMP => AMP. N6-(1,2-Dicarboxyethyl)-AMP <=> Fumarate + AMP (R01083, EC 4.3.2.2). Catalysed by adenylosuccinate lyase: WJ12_02950.
3. AMP => ADP. ATP + AMP <=> 2 ADP (R00127, EC 2.7.4.3). Catalysed by adenylate kinase: WJ12_12800.
4. ADP => ATP. ATP + NDP <=> ADP + Nucleoside triphosphate (R00331, EC 2.7.4.6). Catalysed by nucleoside-diphosphate kinase: WJ12_09100.

Lipoic acid biosynthesis, plants and bacteria, octanoyl-ACP => dihydrolipoyl-E2/H (module M00881, complete in this genome)
1. Octanoyl-[acp] => [Lipoyl-carrier protein E2]-N6-octanoyl-L-lysine. Octanoyl-[acp] + Lipoyl-carrier protein E2 <=> [Lipoyl-carrier protein E2]-N6-octanoyl-L-lysine + Acyl-carrier protein (R12427, EC 2.3.1.181). Catalysed by lipoyl(octanoyl) transferase: WJ12_14500.
2. [Lipoyl-carrier protein E2]-N6-octanoyl-L-lysine => Enzyme N6-(dihydrolipoyl)lysine. [Lipoyl-carrier protein E2]-N6-octanoyl-L-lysine + [Fe-S] cluster scaffold protein carrying a [4Fe-4S]2+ cluster + 2 S-Adenosyl-L-methionine + 2 Reduced [2Fe-2S] ferredoxin + 8 H+ <=> Enzyme N6-(dihydrolipoyl)lysine + [Fe-S] cluster scaffold protein + 2 Hydrogen sulfide + 4 Fe2+ + 2 L-Methionine + 2 5'-Deoxyadenosine + 2 Oxidized [2Fe-2S] ferredoxin (R12423, EC 2.8.1.8). Catalysed by lipoyl synthase: WJ12_09205, WJ12_14495.
3. From the substrate of step 1: Octanoyl-[acp] => [Glycine cleavage system H]-N6-octanoyl-L-lysine. Octanoyl-[acp] + Glycine cleavage system H <=> [Glycine cleavage system H]-N6-octanoyl-L-lysine + Acyl-carrier protein (R12428, EC 2.3.1.181). Catalysed by lipoyl(octanoyl) transferase: WJ12_14500.
4. [Glycine cleavage system H]-N6-octanoyl-L-lysine => Dihydrolipoylprotein. [Glycine cleavage system H]-N6-octanoyl-L-lysine + [Fe-S] cluster scaffold protein carrying a [4Fe-4S]2+ cluster + 2 S-Adenosyl-L-methionine + 2 Reduced [2Fe-2S] ferredoxin + 8 H+ <=> Dihydrolipoylprotein + [Fe-S] cluster scaffold protein + 2 Hydrogen sulfide + 4 Fe2+ + 2 L-Methionine + 2 5'-Deoxyadenosine + 2 Oxidized [2Fe-2S] ferredoxin (R12424, EC 2.8.1.8). Catalysed by lipoyl synthase: WJ12_09205, WJ12_14495.

Glutathione biosynthesis, glutamate => glutathione (module M00118, complete in this genome)
1. L-Glutamate => gamma-L-Glutamyl-L-cysteine. ATP + L-Glutamate + L-Cysteine <=> ADP + Orthophosphate + gamma-L-Glutamyl-L-cysteine (R00894, EC 6.3.2.2). Catalysed by glutamate---cysteine ligase: WJ12_08485, WJ12_14390, WJ12_15805.
2. gamma-L-Glutamyl-L-cysteine => Glutathione. ATP + gamma-L-Glutamyl-L-cysteine + Glycine <=> ADP + Orthophosphate + Glutathione (R00497, EC 6.3.2.3). Catalysed by glutathione synthase: WJ12_14385.

Cobalamin biosynthesis, anaerobic, uroporphyrinogen III => sirohydrochlorin => cobyrinate a,c-diamide (module M00924, partly present)
1. Uroporphyrinogen III => Precorrin 2. 2 S-Adenosyl-L-methionine + Uroporphyrinogen III <=> 2 S-Adenosyl-L-homocysteine + Precorrin 2 (R03194, EC 2.1.1.107). Catalysed by uroporphyrin-III C-methyltransferase: WJ12_08190, WJ12_12420, WJ12_28355; uroporphyrinogen III methyltransferase / synthase: WJ12_12190.
2. Precorrin 2 => Sirohydrochlorin. Reaction R03947. No gene is listed for this step.
3. Sirohydrochlorin => Cobalt-sirohydrochlorin. Sirohydrochlorin + Cobalt ion <=> Cobalt-sirohydrochlorin + 2 H+ (R05807, EC 4.99.1.3). Catalysed by sirohydrochlorin cobaltochelatase: WJ12_12415.
